protocatechuate degradation I (meta-cleavage pathway) in an organism or community that the file does not name
Subsystem of BC (cumbof/muODE), a genome-scale metabolic model of an organism or community that the file does not name. It holds 4 reactions and 3 genes.

reaction | equation | compartment | EC | gene rule | PMID
oxaloacetate carboxy-lyase (pyruvate-forming) | H+ + Oxaloacetate -> CO2 + Pyruvate | cytosol | 1.1.1.40 | CP022412_2_3280 or CP022412_2_3288 or CP022412_2_3475 | -
D-4-Hydroxy-2-oxoglutarate glyoxylate-lyase | (2R)-2-hydroxy-4-oxopentanedioate <-> Pyruvate + Glyoxalate | cytosol | 4.1.1.112 | CP022412_2_3280 or CP022412_2_3288 | -
2-Hydroxyethylenedicarboxylate carboxy-lyase (pyruvate-forming) | H+ + enol-Oxaloacetate -> CO2 + Pyruvate | cytosol | 4.1.1.112 | CP022412_2_3280 or CP022412_2_3288 | -
methyloxaloacetate carboxy-lyase (2-oxobutanoate-forming) | H+ + Methyloxaloacetate -> CO2 + 2-Oxobutyrate | cytosol | 4.1.1.112 | CP022412_2_3280 or CP022412_2_3288 | -